Glutathione metabolism - Enterococcus faecium T110
KEGG pathway eft00480
Organism: Enterococcus faecium T110 (Prokaryotes > Bacteria > Bacilli > Enterococcus)
Genes are placed on KEGG's reference pathway by orthology. The organism may not use every step.
Class: Metabolism > Metabolism of other amino acids

## Reactions
  L-Glutamate => gamma-L-Glutamyl-L-cysteine. ATP + L-Glutamate + L-Cysteine <=> ADP + Orthophosphate + gamma-L-Glutamyl-L-cysteine (R00894, EC 6.3.2.2). Catalysed by glutamate---cysteine ligase: M395_00545.
  NADPH + Glutathione disulfide => NADP+ + Glutathione. 2 Glutathione + NADP+ <=> Glutathione disulfide + NADPH + H+ (R00115, EC 1.8.1.7). Catalysed by glutathione reductase (NADPH): M395_07335, M395_12975.
  Glutathione => Glutathione disulfide. Hydrogen peroxide + 2 Glutathione <=> Glutathione disulfide + 2 H2O (R00274, EC 1.11.1.9). Catalysed by glutathione peroxidase: M395_02220.
  NADP+ => NADPH. 6-Phospho-D-gluconate + NADP+ <=> D-Ribulose 5-phosphate + CO2 + NADPH + H+ (R01528, EC 1.1.1.44). Catalysed by 6-phosphogluconate dehydrogenase: M395_06690.
  NADP+ => NADPH. beta-D-Glucose 6-phosphate + NADP+ <=> D-Glucono-1,5-lactone 6-phosphate + NADPH + H+ (R02736, EC 1.1.1.363, 1.1.1.49). Catalysed by glucose-6-phosphate 1-dehydrogenase: M395_09375.
